FuL1_transposed_filled_constrained (YahyaFarooqi/AntiGEM): Nucleotides and nucleic acids
Organism: Bacillus subtilis subsp. subtilis str. 168
4 reactions and 6 genes.
The model file names no subsystems; reactions are grouped by the subsystem or pathway that their identifiers have in BiGG, VMH, KEGG or MetaCyc, so a group may be only a fragment of its pathway.

1. Phosphoribosylformylglycinamidine synthase, EC 6.3.5.3
   ATP + N2-Formyl-N1-(5-phospho-D-ribosyl)glycinamide + L-Glutamine + H2O => ADP + 2-(Formamido)-N1-(5-phospho-D-ribosyl)acetamidine + L-Glutamate + 2 H+ + Phosphate  (cytosol)
   Genes: purL and purQ and purS

2. Phosphoribosylaminoimidazole synthetase, EC 6.3.3.1
   ATP + 2-(Formamido)-N1-(5-phospho-D-ribosyl)acetamidine => ADP + 5-amino-1-(5-phospho-D-ribosyl)imidazole + H+ + Phosphate  (cytosol)
   Genes: purM

3. 3  nucleotidase  3  AMP, EC 3.1.3.6
   3 AMP + H2O => Adenosine + Phosphate  (cytosol)
   Genes: yfkN Closed in the default model.

4. Uridylate kinase (dUMP), EC 2.7.4.13, 2.7.4.4, 2.7.4.9
   ADP + DUDP => ATP + DUMP  (cytosol)
   Genes: tmk

Genes: purM, purL, purQ, purS, yfkN, tmk